One subsystem of GCF_964063355.1_Latilactobacillus_curvatus_CIRM-BIA2781_protein_gapfilled_noO2_appliedMedium (Shinzen31/models_gapfilled), a genome-scale metabolic model of an organism or community that the file does not name: 8 reactions and 6 genes.
The model file names no subsystems; reactions are grouped by the subsystem or pathway that their identifiers have in BiGG, VMH, KEGG or MetaCyc, so a group may be only a fragment of its pathway.

- maltose-6-phosphate + H2O => D-Glucose + D-glucose-6-phosphate in the cytosol. Maltose-6'-phosphate 6-phosphoglucohydrolase (EC 3.2.1.122), encoded by WP_039098933.1.
- Maltose + Phosphate <=> beta-D-Glucose 1-phosphate + D-Glucose in the cytosol. Maltose:phosphate 1-beta-D-glucosyltransferase (EC 2.4.1.8), encoded by WP_064776805.1.
- TRHL + Phosphate <=> D-Glucose + beta-D-Glucose 1-phosphate in the cytosol. alpha,alpha-Trehalose:orthophosphate beta-D-glucosyltransferase (EC 2.4.1.64), encoded by WP_064776805.1.
- H2O + Trehalose 6-phosphate <=> D-Glucose + D-glucose-6-phosphate in the cytosol. alpha,alpha-Trehalose-6-phosphate phosphoglucohydrolase (EC 3.2.1.122, 3.2.1.93), encoded by WP_367370052.1.
- beta-D-Glucose 1-phosphate <=> beta-D-Glucose 6-phosphate in the cytosol. beta-D-Glucose 1-phosphate 1,6-phosphomutase (EC 5.4.2.6), encoded by WP_076799953.1.
- CELB + H2O => 2 D-Glucose in the cytosol. cellobiose glucohydrolase (EC 3.2.1.21, 3.2.1.74), encoded by WP_253732123.1.
- H2O + Maltose => 2 D-Glucose in the cytosol. maltose glucohydrolase (EC 3.2.1.20), encoded by WP_367370253.1.
- Starch <=> TRHL in the cytosol. rxn39960_c0, no gene assigned.

Subsystem: Starch and sucrose metabolism